A KEGG organism pathway
Organism: Erwinia tasmaniensis (Prokaryotes > Bacteria > Enterobacteria > Erwinia)
Projected from a reference pathway through KEGG orthologs, so not all of it need apply to this organism.

Reaction sequence 1:
1) Pyruvate => (S)-2-Acetolactate. (S)-2-Acetolactate + CO2 <=> 2 Pyruvate (R00226, EC 2.2.1.6). Catalysed by acetolactate synthase I/II/III large subunit: budB (ETA_00120), ilvG (ETA_01840), ilvI (ETA_07430); acetolactate synthase I/III small subunit: ilvH (ETA_07440); acetolactate synthase II small subunit: ilvM (ETA_01850).
2) (S)-2-Acetolactate <=> 3-Hydroxy-3-methyl-2-oxobutanoic acid (R05071, EC 1.1.1.86). Catalysed by ketol-acid reductoisomerase: ilvC (ETA_01900).
3) 3-Hydroxy-3-methyl-2-oxobutanoic acid => (R)-2,3-Dihydroxy-3-methylbutanoate. (R)-2,3-Dihydroxy-3-methylbutanoate + NADP+ <=> 3-Hydroxy-3-methyl-2-oxobutanoic acid + NADPH + H+ (R04440, EC 1.1.1.86). Catalysed by ketol-acid reductoisomerase: ilvC.
- Alternative to steps 2-3: (S)-2-Acetolactate => (R)-2,3-Dihydroxy-3-methylbutanoate. (R)-2,3-Dihydroxy-3-methylbutanoate + NADP+ <=> (S)-2-Acetolactate + NADPH + H+ (R04439, EC 1.1.1.86). Catalysed by ketol-acid reductoisomerase: ilvC.
4) (R)-2,3-Dihydroxy-3-methylbutanoate => 3-Methyl-2-oxobutanoic acid. (R)-2,3-Dihydroxy-3-methylbutanoate <=> 3-Methyl-2-oxobutanoic acid + H2O (R04441, EC 4.2.1.9). Catalysed by dihydroxy-acid dehydratase: ilvD (ETA_01870).
5) 3-Methyl-2-oxobutanoic acid <=> L-Valine. L-Valine + 2-Oxoglutarate <=> 3-Methyl-2-oxobutanoic acid + L-Glutamate (R01214, EC 2.6.1.42). Catalysed by branched-chain amino acid aminotransferase: ilvE (ETA_01860).
6) New starting compound: 2-Oxobutanoate => (S)-2-Aceto-2-hydroxybutanoate. Pyruvate + 2-Oxobutanoate <=> (S)-2-Aceto-2-hydroxybutanoate + CO2 (R08648, EC 2.2.1.6). Catalysed by acetolactate synthase I/II/III large subunit: budB, ilvG, ilvI; acetolactate synthase I/III small subunit: ilvH; acetolactate synthase II small subunit: ilvM.
7) (S)-2-Aceto-2-hydroxybutanoate <=> (R)-3-Hydroxy-3-methyl-2-oxopentanoate (R05069, EC 1.1.1.86). Catalysed by ketol-acid reductoisomerase: ilvC.
8) (R)-3-Hydroxy-3-methyl-2-oxopentanoate => (R)-2,3-Dihydroxy-3-methylpentanoate. (R)-2,3-Dihydroxy-3-methylpentanoate + NADP+ <=> (R)-3-Hydroxy-3-methyl-2-oxopentanoate + NADPH + H+ (R05068, EC 1.1.1.86). Catalysed by ketol-acid reductoisomerase: ilvC.
9) (R)-2,3-Dihydroxy-3-methylpentanoate => (S)-3-Methyl-2-oxopentanoic acid. (R)-2,3-Dihydroxy-3-methylpentanoate <=> (S)-3-Methyl-2-oxopentanoic acid + H2O (R05070, EC 4.2.1.9). Catalysed by dihydroxy-acid dehydratase: ilvD.
10) (S)-3-Methyl-2-oxopentanoic acid <=> L-Isoleucine. L-Isoleucine + 2-Oxoglutarate <=> (S)-3-Methyl-2-oxopentanoic acid + L-Glutamate (R02199, EC 2.6.1.42). Catalysed by branched-chain amino acid aminotransferase: ilvE.

Reaction sequence 2:
1) Oxaloacetate + Acetyl-CoA => Citrate. Citrate + CoA <=> Acetyl-CoA + H2O + Oxaloacetate (R00351, EC 2.3.3.1). Catalysed by citrate synthase: gltA (ETA_23090).
2) Citrate => Isocitrate. Citrate <=> cis-Aconitate + H2O (R01325, EC 4.2.1.3). Catalysed by aconitate hydratase: acnA (ETA_16160); aconitate hydratase 2 / 2-methylisocitrate dehydratase: acnB (ETA_08280). Then: Isocitrate <=> cis-Aconitate + H2O (R01900, EC 4.2.1.3). Catalysed by aconitate hydratase: acnA; aconitate hydratase 2 / 2-methylisocitrate dehydratase: acnB. Alternatively: Citrate <=> Isocitrate (R01324, EC 4.2.1.3). Catalysed by aconitate hydratase: acnA; aconitate hydratase 2 / 2-methylisocitrate dehydratase: acnB.
3) Isocitrate => 2-Oxoglutarate. Isocitrate + NADP+ <=> Oxalosuccinate + NADPH + H+ (R01899, EC 1.1.1.42). Catalysed by isocitrate dehydrogenase: icd (ETA_19490). Then: Oxalosuccinate <=> 2-Oxoglutarate + CO2 (R00268, EC 1.1.1.42). Catalysed by isocitrate dehydrogenase: icd. Alternatively: Isocitrate + NADP+ <=> 2-Oxoglutarate + CO2 + NADPH + H+ (R00267, EC 1.1.1.42). Catalysed by isocitrate dehydrogenase: icd.

Reaction sequence 3:
1) L-Glutamate => N-Acetyl-L-glutamate. Acetyl-CoA + L-Glutamate <=> CoA + N-Acetyl-L-glutamate (R00259, EC 2.3.1.1). Catalysed by amino-acid N-acetyltransferase: argA (ETA_27430).
2) N-Acetyl-L-glutamate => N-Acetyl-L-glutamate 5-phosphate. ATP + N-Acetyl-L-glutamate <=> ADP + N-Acetyl-L-glutamate 5-phosphate (R02649, EC 2.7.2.8). Catalysed by acetylglutamate kinase: argB (ETA_01350).
3) N-Acetyl-L-glutamate 5-phosphate => N-Acetyl-L-glutamate 5-semialdehyde. N-Acetyl-L-glutamate 5-semialdehyde + Orthophosphate + NADP+ <=> N-Acetyl-L-glutamate 5-phosphate + NADPH + H+ (R03443, EC 1.2.1.38). Catalysed by N-acetyl-gamma-glutamyl-phosphate reductase: argC (ETA_19320).
4) N-Acetyl-L-glutamate 5-semialdehyde => N-Acetylornithine. N-Acetylornithine + 2-Oxoglutarate <=> N-Acetyl-L-glutamate 5-semialdehyde + L-Glutamate (R02283, EC 2.6.1.11). Catalysed by acetylornithine/N-succinyldiaminopimelate aminotransferase: argD (ETA_31920).
5) N-Acetylornithine => L-Ornithine. N-Acetylornithine + H2O <=> Acetate + L-Ornithine (R00669, EC 3.5.1.16). Catalysed by acetylornithine deacetylase: argE (ETA_01340).

Reaction sequence 4:
1) 3-Methyl-2-oxobutanoic acid + Acetyl-CoA => alpha-Isopropylmalate. alpha-Isopropylmalate + CoA <=> Acetyl-CoA + 3-Methyl-2-oxobutanoic acid + H2O (R01213, EC 2.3.3.13). Catalysed by 2-isopropylmalate synthase: leuA (ETA_07420).
2) alpha-Isopropylmalate => (2R,3S)-3-Isopropylmalate. alpha-Isopropylmalate <=> 2-Isopropylmaleate + H2O (R03968, EC 4.2.1.33). Catalysed by 3-isopropylmalate/(R)-2-methylmalate dehydratase large subunit: leuC (ETA_07400), ETA_30520; 3-isopropylmalate/(R)-2-methylmalate dehydratase small subunit: leuD (ETA_07390), ETA_30510. Then: (2R,3S)-3-Isopropylmalate <=> 2-Isopropylmaleate + H2O (R04001, EC 4.2.1.33). Catalysed by 3-isopropylmalate/(R)-2-methylmalate dehydratase large subunit: leuC, ETA_30520; 3-isopropylmalate/(R)-2-methylmalate dehydratase small subunit: leuD, ETA_30510.
3) (2R,3S)-3-Isopropylmalate => 4-Methyl-2-oxopentanoate. (2R,3S)-3-Isopropylmalate + NAD+ <=> (2S)-2-Isopropyl-3-oxosuccinate + NADH + H+ (R04426, EC 1.1.1.85). Catalysed by 3-isopropylmalate dehydrogenase: leuB (ETA_07410). Then: 4-Methyl-2-oxopentanoate + CO2 <=> (2S)-2-Isopropyl-3-oxosuccinate (R01652). Non-enzymatic.

Reaction sequence 5 (genes listed for only part of it):
1) L-Aspartate => 4-Phospho-L-aspartate. ATP + L-Aspartate <=> ADP + 4-Phospho-L-aspartate (R00480, EC 2.7.2.4). Catalysed by aspartate kinase: lysC (ETA_31120).
2) 4-Phospho-L-aspartate => L-Aspartate 4-semialdehyde. L-Aspartate 4-semialdehyde + Orthophosphate + NADP+ <=> 4-Phospho-L-aspartate + NADPH + H+ (R02291, EC 1.2.1.11). Catalysed by aspartate-semialdehyde dehydrogenase: asd (ETA_32500).
3) L-Aspartate 4-semialdehyde => L-2,4-Diaminobutanoate. L-Glutamate + L-Aspartate 4-semialdehyde <=> 2-Oxoglutarate + L-2,4-Diaminobutanoate (R06977, EC 2.6.1.76). Catalysed by diaminobutyrate-2-oxoglutarate transaminase: dat (ETA_04460).
4) L-2,4-Diaminobutanoate => N(gamma)-Acetyldiaminobutyrate. Reaction R06978. No gene is listed for this step.
5) N(gamma)-Acetyldiaminobutyrate => Ectoine. Reaction R06979. No gene is listed for this step.

Reaction sequence 6 (genes listed for only part of it):
1) Pyruvate => (R)-2-Methylmalate. Reaction R07399. No gene is listed for this step.
2) (R)-2-Methylmalate => 2-Methylmaleate. (R)-2-Methylmalate <=> 2-Methylmaleate + H2O (R03896, EC 4.2.1.35). Catalysed by 3-isopropylmalate/(R)-2-methylmalate dehydratase large subunit: leuC, ETA_30520; 3-isopropylmalate/(R)-2-methylmalate dehydratase small subunit: leuD, ETA_30510.
3) 2-Methylmaleate => D-erythro-3-Methylmalate. 2-Methylmaleate + H2O <=> D-erythro-3-Methylmalate (R03898, EC 4.2.1.35). Catalysed by 3-isopropylmalate/(R)-2-methylmalate dehydratase large subunit: leuC, ETA_30520; 3-isopropylmalate/(R)-2-methylmalate dehydratase small subunit: leuD, ETA_30510.
4) D-erythro-3-Methylmalate => 2-Oxobutanoate. 2-Oxobutanoate + CO2 + NADH + H+ <=> D-erythro-3-Methylmalate + NAD+ (R00994, EC 1.1.1.85). Catalysed by 3-isopropylmalate dehydrogenase: leuB.

Further reactions:
- 2-Oxoglutarate <=> L-Glutamate. L-Alanine + 2-Oxoglutarate <=> Pyruvate + L-Glutamate (R00258, EC 2.6.1.2). Catalysed by alanine-synthesizing transaminase: ETA_12020.
- Links 2-Oxoglutarate + L-Phenylalanine and L-Glutamate + Phenylpyruvate. L-Phenylalanine + 2-Oxoglutarate <=> Phenylpyruvate + L-Glutamate (R00694, EC 2.6.1.1). Catalysed by aspartate aminotransferase: aspC (ETA_21260).
- Links 2-Oxoglutarate + L-Tyrosine and L-Glutamate + 3-(4-Hydroxyphenyl)pyruvate. L-Tyrosine + 2-Oxoglutarate <=> 3-(4-Hydroxyphenyl)pyruvate + L-Glutamate (R00734, EC 2.6.1.1). Catalysed by aspartate aminotransferase: aspC.
- 2-Oxoglutarate => Succinyl-CoA. 2-Oxoglutarate + CoA + NAD+ <=> Succinyl-CoA + CO2 + NADH + H+ (R08549, EC 1.2.1.105). Catalysed by 2-oxoglutarate dehydrogenase E1 component: sucA (ETA_23040); dihydrolipoyl dehydrogenase: lpdA (ETA_08160); 2-oxoglutarate dehydrogenase E2 component (dihydrolipoamide succinyltransferase): sucB (ETA_23030).
- 2-Oxoadipate => Glutaryl-CoA. 2-Oxoadipate + CoA + NAD+ <=> Glutaryl-CoA + CO2 + NADH + H+ (R01933, EC 1.2.1.-). Catalysed by dihydrolipoyl dehydrogenase: lpdA; 2-oxoglutarate dehydrogenase E2 component (dihydrolipoamide succinyltransferase): sucB.
- 2-Oxoadipate <=> L-2-Aminoadipate. L-2-Aminoadipate + 2-Oxoglutarate <=> 2-Oxoadipate + L-Glutamate (R01939, EC 2.6.1.39). Catalysed by 2-aminoadipate transaminase: ETA_17300.
- Pyruvate => Acetyl-CoA. Pyruvate + CoA + NAD+ <=> Acetyl-CoA + CO2 + NADH + H+ (R00209, EC 1.2.1.104). Catalysed by pyruvate dehydrogenase E1 component: aceE (ETA_08140); dihydrolipoyl dehydrogenase: lpdA; pyruvate dehydrogenase E2 component (dihydrolipoyllysine-residue acetyltransferase): aceF (ETA_08150).
- (S)-2-Acetolactate => (R)-Acetoin. (S)-2-Acetolactate <=> (R)-Acetoin + CO2 (R02948, EC 4.1.1.5). Catalysed by acetolactate decarboxylase: budA (ETA_00110), aldC (ETA_pET460240).
- 3-Methyl-2-oxobutanoic acid => 2-Methylpropanoyl-CoA. 3-Methyl-2-oxobutanoic acid + CoA + NAD+ <=> 2-Methylpropanoyl-CoA + CO2 + NADH + H+ (R01210, EC 1.2.1.25). Catalysed by dihydrolipoyl dehydrogenase: lpdA.
- 2-Oxobutanoate <=> (S)-2-Aminobutanoate. (S)-2-Aminobutanoate + 2-Oxoglutarate <=> 2-Oxobutanoate + L-Glutamate (R10991, EC 2.6.1.42). Catalysed by branched-chain amino acid aminotransferase: ilvE.
- (S)-3-Methyl-2-oxopentanoic acid => (S)-2-Methylbutanoyl-CoA. (S)-3-Methyl-2-oxopentanoic acid + CoA + NAD+ <=> (S)-2-Methylbutanoyl-CoA + CO2 + NADH + H+ (R03171, EC 1.2.1.25). Catalysed by dihydrolipoyl dehydrogenase: lpdA.
- Oxaloacetate <=> L-Aspartate. L-Aspartate + 2-Oxoglutarate <=> Oxaloacetate + L-Glutamate (R00355, EC 2.6.1.1). Catalysed by aspartate aminotransferase: aspC.
- alpha-Isopropylmalate => (2R,3S)-3-Isopropylmalate. (2R,3S)-3-Isopropylmalate <=> alpha-Isopropylmalate (R10170, EC 4.2.1.33). Catalysed by 3-isopropylmalate/(R)-2-methylmalate dehydratase large subunit: leuC, ETA_30520; 3-isopropylmalate/(R)-2-methylmalate dehydratase small subunit: leuD, ETA_30510.
- (2R,3S)-3-Isopropylmalate => 4-Methyl-2-oxopentanoate. (2R,3S)-3-Isopropylmalate + NAD+ <=> 4-Methyl-2-oxopentanoate + CO2 + NADH + H+ (R10052, EC 1.1.1.85). Catalysed by 3-isopropylmalate dehydrogenase: leuB.
- 4-Methyl-2-oxopentanoate <=> L-Leucine. L-Leucine + 2-Oxoglutarate <=> 4-Methyl-2-oxopentanoate + L-Glutamate (R01090, EC 2.6.1.42). Catalysed by branched-chain amino acid aminotransferase: ilvE.
- 4-Methyl-2-oxopentanoate => 3-Methylbutanoyl-CoA. 4-Methyl-2-oxopentanoate + CoA + NAD+ <=> 3-Methylbutanoyl-CoA + CO2 + NADH + H+ (R01651, EC 1.2.1.25). Catalysed by dihydrolipoyl dehydrogenase: lpdA.
- L-Alanine <=> Pyruvate. L-Alanine + Glyoxylate <=> Pyruvate + Glycine (R00369, EC 2.6.1.-). Catalysed by 2-aminoadipate transaminase: ETA_17300.
- 2-(2'-Methylthio)ethylmalic acid <=> 3-(2'-Methylthio)ethylmalic acid (R08620, EC 4.2.1.170). Catalysed by 3-isopropylmalate/(R)-2-methylmalate dehydratase large subunit: leuC, ETA_30520.
- Links 2-Oxo-5-methylthiopentanoic acid and Homomethionine. 2-Oxo-5-methylthiopentanoic acid + L-Amino acid <=> Homomethionine + 2-Oxo acid (R08622, EC 2.6.1.-). Catalysed by branched-chain amino acid aminotransferase: ilvE.
- 2-(3'-Methylthio)propylmalic acid <=> 3-(3'-Methylthio)propylmalic acid (R08624, EC 4.2.1.170). Catalysed by 3-isopropylmalate/(R)-2-methylmalate dehydratase large subunit: leuC, ETA_30520.
- Links 2-Oxo-6-methylthiohexanoic acid and Dihomomethionine. 2-Oxo-6-methylthiohexanoic acid + L-Amino acid <=> Dihomomethionine + 2-Oxo acid (R08626, EC 2.6.1.-). Catalysed by branched-chain amino acid aminotransferase: ilvE.
- 2-(4'-Methylthio)butylmalic acid <=> 3-(4'-Methylthio)butylmalic acid (R08628, EC 4.2.1.170). Catalysed by 3-isopropylmalate/(R)-2-methylmalate dehydratase large subunit: leuC, ETA_30520.
- 2-(5'-Methylthio)pentylmalic acid <=> 3-(5'-Methylthio)pentylmalic acid (R08634, EC 4.2.1.170). Catalysed by 3-isopropylmalate/(R)-2-methylmalate dehydratase large subunit: leuC, ETA_30520.
- 2-(6'-Methylthio)hexylmalic acid <=> 3-(6'-Methylthio)hexylmalic acid (R08641, EC 4.2.1.170). Catalysed by 3-isopropylmalate/(R)-2-methylmalate dehydratase large subunit: leuC, ETA_30520.
- 2-(7'-Methylthio)heptylmalic acid <=> 3-(7'-Methylthio)heptylmalic acid (R08645, EC 4.2.1.170). Catalysed by 3-isopropylmalate/(R)-2-methylmalate dehydratase large subunit: leuC, ETA_30520.

This pathway is 2-Oxocarboxylic acid metabolism - Erwinia tasmaniensis.
KEGG pathway eta01210
Class: Pathway map

2-Oxocarboxylic acids, also called 2-oxo acids and alpha-keto acids, are the most elementary set of metabolites that includes pyruvate (2-oxopropanoate), 2-oxobutanoate, oxaloacetate (2-oxosuccinate) and 2-oxoglutarate. This diagram illustrates the architecture of chain extension and modification reaction modules for 2-oxocarboxylic acids. The chain extension module RM001 is a tricarboxylic pathway where acetyl-CoA derived carbon is used to extend the chain length by one. The chain modification modules RM002 (including RM032) and RM033, together with a reductive amination step (RC00006 or RC00036), generate basic and branched-chain amino acids, respectively. The modification module RM030 is used in the biosynthesis of glucosinolates, a class of plant secondary metabolites, for conversion to oxime followed by addition of thio-glucose moiety. Furthermore, the chain extension from 2-oxoadipate to 2-oxosuberate is followed by coenzyme B biosynthesis in methonogenic archaea.

Modules complete in this genome:
- Valine/isoleucine biosynthesis, pyruvate => valine / 2-oxobutanoate => isoleucine (M00019)
- Ornithine biosynthesis, glutamate => ornithine (M00028)
- Citrate cycle, first carbon oxidation, oxaloacetate => 2-oxoglutarate (M00010)
- Citrate cycle, second carbon oxidation, 2-oxoglutarate => oxaloacetate (M00011)
- Leucine biosynthesis, 2-oxoisovalerate => 2-oxoisocaproate (M00432)
- Pyruvate oxidation, pyruvate => acetyl-CoA (M00307)

Related pathways:
- Citrate cycle (TCA cycle); Arginine biosynthesis; Alanine, aspartate and glutamate metabolism; Glycine, serine and threonine metabolism; Cysteine and methionine metabolism; Valine, leucine and isoleucine biosynthesis; Lysine biosynthesis; Lysine degradation; Pyruvate metabolism; Propanoate metabolism; Methane metabolism
